Cardiolipin Biosynthesis CL(10:0/a-13:0/i-20:0/i-21:0) (SMP0179574, PW181266)

Organism: Homo sapiens
Category: Metabolic

Description:
Cardiolipin (CL) is an important component of the inner mitochondrial membrane where it constitutes about 20% of the total lipid composition. It is essential for the optimal function of numerous enzymes that are involved in mitochondrial energy metabolism (Wikipedia). Cardiolipin biosynthesis occurs mainly in the mitochondria, but there also exists an alternative synthesis route for CDP-diacylglycerol that takes place in the endoplasmic reticulum. This second route may supplement this pathway. All membrane-localized enzymes are coloured dark green in the image. First, dihydroxyacetone phosphate (or glycerone phosphate) from glycolysis is used by the cytosolic enzyme glycerol-3-phosphate dehydrogenase [NAD(+)] to synthesize sn-glycerol 3-phosphate. Second, the mitochondrial outer membrane enzyme glycerol-3-phosphate acyltransferase esterifies an acyl-group to the sn-1 position of sn-glycerol 3-phosphate to form 1-acyl-sn-glycerol 3-phosphate (lysophosphatidic acid or LPA). Third, the enzyme 1-acyl-sn-glycerol-3-phosphate acyltransferase converts LPA into phosphatidic acid (PA or 1,2-diacyl-sn-glycerol 3-phosphate) by esterifying an acyl-group to the sn-2 position of the glycerol backbone. PA is then transferred to the inner mitochondrial membrane to continue cardiolipin synthesis. Fourth, magnesium-dependent phosphatidate cytidylyltransferase catalyzes the conversion of PA into CDP-diacylglycerol. Fifth, CDP-diacylglycerol--glycerol-3-phosphate 3-phosphatidyltransferase synthesizes phosphatidylglycerophosphate (PGP). Sixth, phosphatidylglycerophosphatase and protein-tyrosine phosphatase dephosphorylates PGP to form phosphatidylglycerol (PG). Last, cardiolipin synthase catalyzes the synthesis of cardiolipin by transferring a phosphatidyl group from a second CDP-diacylglycerol to PG. It requires a divalent metal cation cofactor.

Proteins:
Glycerol-3-phosphate dehydrogenase [NAD(+)], cytoplasmic (GPD1, P21695); 1-Acyl-sn-glycerol-3-phosphate acyltransferase epsilon (AGPAT5, Q9NUQ2); Phosphatidate cytidylyltransferase 2 (CDS2, O95674); CDP-diacylglycerol--glycerol-3-phosphate 3-phosphatidyltransferase, mitochondrial (PGS1, Q32NB8); Phosphatidylglycerophosphatase and protein-tyrosine phosphatase 1 (PTPMT1, Q8WUK0); Cardiolipin synthase (CRLS1, Q9UJA2); Glycerol-3-phosphate acyltransferase

Genes in the diagram:
GPAM

Metabolites:
Anteisotridecanoyl-CoA; CDP-DG(i-20:0/i-21:0); Coenzyme A; Cytidine monophosphate; Cytidine triphosphate; Decanoyl-CoA; Dihydroxyacetone phosphate; Glycerol 3-phosphate; Hydrogen Ion; LysoPA(10:0/0:0); NAD; NADH; PA(10:0/a-13:0); PG(16:0/16:0); Phosphate; Pyrophosphate; Water

Reactions among these elements:
1. Dihydroxyacetone phosphate + NADH => Glycerol 3-phosphate + NAD; catalyst: Glycerol-3-phosphate dehydrogenase [NAD(+)], cytoplasmic (GPD1)
2. Decanoyl-CoA + Glycerol 3-phosphate => Coenzyme A + LysoPA(10:0/0:0); catalyst: Glycerol-3-phosphate acyltransferase (GPAM), glycerol-3-phosphate acyltransferase
3. LysoPA(10:0/0:0) + Anteisotridecanoyl-CoA => Coenzyme A + PA(10:0/a-13:0); catalyst: 1-Acyl-sn-glycerol-3-phosphate acyltransferase epsilon

References:
PMID 16678169, PMID 21173190, PMID 22409430, PMID 18238778, PMID 24549054, PMID 7772607, PMID 14702039, PMID 17974005